Exchange and demand reactions in Bacillus subtilis subsp. subtilis str. 168
Subsystem of mh1_transposed_filled_constrained (YahyaFarooqi/AntiGEM), a genome-scale metabolic model of Bacillus subtilis subsp. subtilis str. 168. It holds 16 reactions.

Boundary reactions, extracellular space, leaves the system: Acetate; Glycolate.

Boundary reactions, extracellular space, both ways: Iron (Fe3+); D-Glucose; L-Glutamate; Calcium; Citrate; Sulfate; CO2; L-Tryptophan; H2O; Potassium; Magnesium; Ammonium; Phosphate.

Boundary reactions, extracellular space, enters the system: O2.